Glyoxylate and dicarboxylate metabolism in Rhodotorula toruloides NP11
Subsystem of Rhodosporidium toruloides-GEM_v1.3.0 (SysBioChalmers/MESBcourse), a genome-scale metabolic model of Rhodotorula toruloides NP11. It holds 60 reactions and 30 genes.
The model file names no subsystems; reactions are grouped by the subsystem or pathway that their identifiers have in BiGG, VMH, KEGG or MetaCyc, so a group may be only a fragment of its pathway.

1. acetyl-CoA C-acetyltransferase, EC 2.3.1.9
   11.523 prot_M7WL18 + 2 acetyl-CoA => acetoacetyl-CoA + CoA  (cytoplasm)
   Genes: RHTO_02048
   Rhea 21036; KEGG R00238; MetaNetX MNXR95194
   Note: Included by getModelFromHomology

2. catalase, EC 1.11.1.6
   8.62525e-06 prot_M7XNG2 + 2 hydrogen peroxide => 2 H2O + oxygen  (cytoplasm)
   Genes: RHTO_01370
   Rhea 20309; KEGG R00009; MetaNetX MNXR96455
   Note: Included by getModelFromHomology

3. catalase, EC 1.11.1.6
   8.62525e-06 prot_M7XNG2 [cytoplasm] + 2 hydrogen peroxide [peroxisome] => 2 H2O [peroxisome] + oxygen [peroxisome]
   Genes: RHTO_01370
   Rhea 20309; KEGG R00009; MetaNetX MNXR96455
   Note: Included by getModelFromHomology

4. catalase, EC 1.11.1.6
   5.74352e-06 prot_M7X4E9 [cytoplasm] + 2 hydrogen peroxide [peroxisome] => 2 H2O [peroxisome] + oxygen [peroxisome]
   Genes: RHTO_02929
   Rhea 20309; KEGG R00009; MetaNetX MNXR96455
   Note: Included by getModelFromHomology

5. formate dehydrogenase, EC 1.2.1.2
   5.7003 prot_M7XUW4 + formate + NAD => CO2 + NADH  (cytoplasm)
   Genes: RHTO_06042
   Rhea 15985; KEGG R00519; MetaNetX MNXR99475
   Note: Included by getModelFromHomology

6. glutamine synthetase, EC 6.3.1.2
   0.209382 prot_M7XEY4 + ammonium + ATP + L-glutamate => ADP + H+ + L-glutamine + phosphate  (cytoplasm)
   Genes: RHTO_00673
   Rhea 16169; KEGG R00253; MetaNetX MNXR100024
   Note: Included by getModelFromHomology

7. malate synthase, EC 2.3.3.9
   0.104648 prot_M7WMR9 [cytoplasm] + acetyl-CoA [peroxisome] + glyoxylate [peroxisome] + H2O [peroxisome] => (S)-malate [peroxisome] + CoA [peroxisome] + H+ [peroxisome]
   Genes: RHTO_01459
   Rhea 18181; KEGG R00472; MetaNetX MNXR101347
   Note: Included by getModelFromHomology

8. malate dehydrogenase, peroxisomal, EC 1.1.1.37
   0.00848013 prot_M7WQ86 [cytoplasm] + (S)-malate [peroxisome] + NAD [peroxisome] => H+ [peroxisome] + NADH [peroxisome] + oxaloacetate [peroxisome]
   Genes: RHTO_03745
   Rhea 21432; KEGG R00342; MetaNetX MNXR101439
   Note: Included by getModelFromHomology

9. citrate synthase, peroxisomal, EC 2.3.3.16
   0.0571569 prot_M7WZV2 [cytoplasm] + acetyl-CoA [peroxisome] + H2O [peroxisome] + oxaloacetate [peroxisome] => citrate [peroxisome] + CoA [peroxisome] + H+ [peroxisome]
   Genes: RHTO_07345
   Rhea 16845; KEGG R00351; MetaNetX MNXR96920
   Note: Manual curation

10. malate dehydrogenase, peroxisomal (reversible), EC 1.1.1.37
   7.9571e-05 prot_M7WQ86 [cytoplasm] + H+ [peroxisome] + NADH [peroxisome] + oxaloacetate [peroxisome] => (S)-malate [peroxisome] + NAD [peroxisome]
   Genes: RHTO_03745
   Rhea 21432; KEGG R00342; MetaNetX MNXR101439
   Note: Included by getModelFromHomology

11. methylisocitrate lyase, EC 4.1.3.30
   0.174299 prot_M7WQF1 [cytoplasm] + (2S,3R)-3-hydroxybutane-1,2,3-tricarboxylic acid [mitochondrion] => pyruvate [mitochondrion] + succinate [mitochondrion]
   Genes: RHTO_03507
   Rhea 16809; KEGG R00409; MetaNetX MNXR101415
   Note: Included by getModelFromHomology

12. pyruvate dehydrogenase, EC 1.2.4.1, 1.8.1.4, 2.3.1.12
   0.035072 prot_M7WIG9 [cytoplasm] + 0.0299914 prot_M7WR40 [cytoplasm] + 0.0272148 prot_M7WTI0 [cytoplasm] + 0.024549 prot_M7WZJ7 [cytoplasm] + 0.0188037 prot_M7XMA7 [cytoplasm] + CoA [mitochondrion] + NAD [mitochondrion] + pyruvate [mitochondrion] => acetyl-CoA [mitochondrion] + CO2 [mitochondrion] + NADH [mitochondrion]
   Genes: RHTO_07250 and RHTO_01852 and RHTO_07893 and RHTO_01754 and RHTO_03543
   Rhea 28042; KEGG R00209; MetaNetX MNXR102425
   Note: Included by getModelFromHomology

13. acetyl-CoA C-acetyltransferase, EC 2.3.1.9
   11.523 prot_M7WL18 [cytoplasm] + 2 acetyl-CoA [mitochondrion] => acetoacetyl-CoA [mitochondrion] + CoA [mitochondrion]
   Genes: RHTO_02048
   Rhea 21036; KEGG R00238; MetaNetX MNXR95194
   Note: Included by getModelFromHomology

14. citrate synthase, EC 2.3.3.1
   0.0835346 prot_M7XE29 [cytoplasm] + acetyl-CoA [mitochondrion] + H2O [mitochondrion] + oxaloacetate [mitochondrion] => citrate [mitochondrion] + CoA [mitochondrion] + H+ [mitochondrion]
   Genes: RHTO_06406
   Rhea 16845; KEGG R00351; MetaNetX MNXR96920
   Note: Manual curation

15. citrate to cis-aconitate(3-), EC 4.2.1.3
   1.06524 prot_M7X6X3 [cytoplasm] + citrate [mitochondrion] => cis-aconitate [mitochondrion] + H2O [mitochondrion]
   Genes: RHTO_00539
   Rhea 10228; KEGG R01325; MetaNetX MNXR95386
   Note: Included by getModelFromHomology

16. cis-aconitate(3-) to isocitrate, EC 4.2.1.3
   0.0862103 prot_M7X6X3 [cytoplasm] + cis-aconitate [mitochondrion] + H2O [mitochondrion] => isocitrate [mitochondrion]
   Genes: RHTO_00539
   Rhea 22144; KEGG R01900; MetaNetX MNXR95387;MNXR115664
   Note: Included by getModelFromHomology

17. cis-aconitate(3-) to isocitrate (reversible), EC 4.2.1.3
   2.82467 prot_M7X6X3 [cytoplasm] + isocitrate [mitochondrion] => cis-aconitate [mitochondrion] + H2O [mitochondrion]
   Genes: RHTO_00539
   Rhea 22144; KEGG R01900; MetaNetX MNXR95387;MNXR115664
   Note: Included by getModelFromHomology

18. cis-aconitate(3-) to isocitrate, EC 4.2.1.3
   0.174796 prot_M7WQ73 [cytoplasm] + cis-aconitate [mitochondrion] + H2O [mitochondrion] => isocitrate [mitochondrion]
   Genes: RHTO_08030
   Rhea 22144; KEGG R01900; MetaNetX MNXR95387;MNXR115664
   Note: Included by getModelFromHomology

19. cis-aconitate(3-) to isocitrate (reversible), EC 4.2.1.3
   3.8044 prot_M7WQ73 [cytoplasm] + isocitrate [mitochondrion] => cis-aconitate [mitochondrion] + H2O [mitochondrion]
   Genes: RHTO_08030
   Rhea 22144; KEGG R01900; MetaNetX MNXR95387;MNXR115664
   Note: Included by getModelFromHomology

20. citrate to cis-aconitate(3-) (reversible), EC 4.2.1.3
   0.0862103 prot_M7X6X3 [cytoplasm] + cis-aconitate [mitochondrion] + H2O [mitochondrion] => citrate [mitochondrion]
   Genes: RHTO_00539
   Rhea 10228; KEGG R01325; MetaNetX MNXR95386
   Note: Included by getModelFromHomology

21. citrate to cis-aconitate(3-), EC 4.2.1.3
   2.03659 prot_M7WQ73 [cytoplasm] + citrate [mitochondrion] => cis-aconitate [mitochondrion] + H2O [mitochondrion]
   Genes: RHTO_08030
   Rhea 10228; KEGG R01325; MetaNetX MNXR95386
   Note: Included by getModelFromHomology

22. citrate to cis-aconitate(3-) (reversible), EC 4.2.1.3
   0.174796 prot_M7WQ73 [cytoplasm] + cis-aconitate [mitochondrion] + H2O [mitochondrion] => citrate [mitochondrion]
   Genes: RHTO_08030
   Rhea 10228; KEGG R01325; MetaNetX MNXR95386
   Note: Included by getModelFromHomology

23. methylisocitrate lyase, EC 4.1.3.30
   0.159447 prot_M7WLD5 [cytoplasm] + (2S,3R)-3-hydroxybutane-1,2,3-tricarboxylic acid [mitochondrion] => pyruvate [mitochondrion] + succinate [mitochondrion]
   Genes: RHTO_05768
   Rhea 16809; KEGG R00409; MetaNetX MNXR101415
   Note: Included by getModelFromHomology

24. tetrahydrofolate aminomethyltransferase, EC 1.4.4.2, 1.8.1.4, 2.1.2.10
   0.0162134 prot_M7WR40 [cytoplasm] + 0.0361142 prot_M7X0P4 [cytoplasm] + 0.00540941 prot_M7X413 [cytoplasm] + 0.0141185 prot_M7XCY6 [cytoplasm] + 5,10-methenyl-THF [mitochondrion] + H2O [mitochondrion] => 5-formyltetrahydrofolic acid [mitochondrion] + H+ [mitochondrion]
   Genes: RHTO_02808 and RHTO_01709 and RHTO_07893 and RHTO_06925
   Rhea 34767; KEGG R02300; MetaNetX MNXR99614
   Note: Included by getModelFromHomology

25. 2-enoyl-CoA hydratase (3-hydroxybutanoyl-CoA), EC 1.1.1.n12, 4.2.1.119
   0.0241934 prot_M7X3J1 [cytoplasm] + H2O [peroxisome] + but-2-enoyl-CoA [peroxisome] => (R)-3-hydroxybutanoyl-CoA [peroxisome]
   Genes: RHTO_06581
   Rhea 17849; KEGG R03027; MetaNetX MNXR107898
   Note: Included by getModelFromHomology

26. 2-methylcitrate synthase, EC 2.3.3.1
   0.0365968 prot_M7WJZ1 [cytoplasm] + H2O [mitochondrion] + oxaloacetate [mitochondrion] + propionyl-CoA [mitochondrion] => 2-methylcitrate [mitochondrion] + CoA [mitochondrion] + H+ [mitochondrion]
   Genes: RHTO_06409
   KEGG R00931; MetaNetX MNXR138584
   Note: Included by getModelFromHomology

27. alanine glyoxylate aminotransferase, EC 2.6.1.44
   0.0910284 prot_M7X6H1 + glyoxylate + L-alanine => L-glycine + pyruvate  (cytoplasm)
   Genes: RHTO_05191
   Rhea 24248; KEGG R00369; MetaNetX MNXR95618
   Note: Included by getModelFromHomology

28. glycine hydroxymethyltransferase (reversible), EC 2.1.2.1
   0.0224557 prot_M7X852 + 5,10-methylenetetrahydrofolate + H2O + L-glycine => L-serine + THF  (cytoplasm)
   Genes: RHTO_04131
   Rhea 15481; MetaNetX MNXR100142;MNXR124474
   Note: Included by getModelFromHomology

29. glycine hydroxymethyltransferase, EC 2.1.2.1
   0.0224557 prot_M7X852 + L-serine + THF => 5,10-methylenetetrahydrofolate + H2O + L-glycine  (cytoplasm)
   Genes: RHTO_04131
   Rhea 15481; MetaNetX MNXR100142;MNXR124474
   Note: Included by getModelFromHomology

30. citrate to cis-aconitate(3-), cytoplasmic, EC 4.2.1.3
   1.06524 prot_M7X6X3 + citrate => cis-aconitate + H2O  (cytoplasm)
   Genes: RHTO_00539
   Rhea 10228; KEGG R01325; MetaNetX MNXR95386
   Note: Included by getModelFromHomology

31. citrate to cis-aconitate(3-), cytoplasmic (reversible), EC 4.2.1.3
   0.0862103 prot_M7X6X3 + cis-aconitate + H2O => citrate  (cytoplasm)
   Genes: RHTO_00539
   Rhea 10228; KEGG R01325; MetaNetX MNXR95386
   Note: Included by getModelFromHomology

32. citrate to cis-aconitate(3-), cytoplasmic, EC 4.2.1.3
   2.03659 prot_M7WQ73 + citrate => cis-aconitate + H2O  (cytoplasm)
   Genes: RHTO_08030
   Rhea 10228; KEGG R01325; MetaNetX MNXR95386
   Note: Included by getModelFromHomology

33. citrate to cis-aconitate(3-), cytoplasmic (reversible), EC 4.2.1.3
   0.174796 prot_M7WQ73 + cis-aconitate + H2O => citrate  (cytoplasm)
   Genes: RHTO_08030
   Rhea 10228; KEGG R01325; MetaNetX MNXR95386
   Note: Included by getModelFromHomology

34. cis-aconitate(3-) to isocitrate, EC 4.2.1.3
   0.0862103 prot_M7X6X3 + cis-aconitate + H2O => isocitrate  (cytoplasm)
   Genes: RHTO_00539
   Rhea 22144; KEGG R01900; MetaNetX MNXR95387;MNXR115664
   Note: Included by getModelFromHomology

35. isocitrate lyase, EC 4.1.3.1, 4.1.3.30
   0.0228767 prot_M7WQF1 + isocitrate => glyoxylate + succinate  (cytoplasm)
   Genes: RHTO_03507
   Rhea 13245; KEGG R00479; MetaNetX MNXR100789;MNXR115982
   Note: Included by getModelFromHomology

36. malate synthase, EC 2.3.3.9
   0.104648 prot_M7WMR9 + acetyl-CoA + glyoxylate + H2O => (S)-malate + CoA + H+  (cytoplasm)
   Genes: RHTO_01459
   Rhea 18181; KEGG R00472; MetaNetX MNXR101347
   Note: Included by getModelFromHomology

37. malate dehydrogenase, cytoplasmic, EC 1.1.1.37
   0.00848013 prot_M7WQ86 + (S)-malate + NAD => H+ + NADH + oxaloacetate  (cytoplasm)
   Genes: RHTO_03745
   Rhea 21432; KEGG R00342; MetaNetX MNXR101439
   Note: Included by getModelFromHomology

38. malate dehydrogenase, cytoplasmic (reversible), EC 1.1.1.37
   7.9571e-05 prot_M7WQ86 + H+ + NADH + oxaloacetate => (S)-malate + NAD  (cytoplasm)
   Genes: RHTO_03745
   Rhea 21432; KEGG R00342; MetaNetX MNXR101439
   Note: Included by getModelFromHomology

39. Glycolate:NAD+ oxidoreductase (reversible), EC 1.1.1.26
   0.81391 prot_M7X4I3 + glyoxylate + H+ + NADH => NAD + glycolate  (cytoplasm)
   Genes: RHTO_05831
   Rhea 18229; KEGG R00717; MetaNetX MNXR100331
   Note: Included by getModelFromHomology

40. Glycolate:NAD+ oxidoreductase, EC 1.1.1.26
   0.81391 prot_M7X4I3 + NAD + glycolate => glyoxylate + H+ + NADH  (cytoplasm)
   Genes: RHTO_05831
   Rhea 18229; KEGG R00717; MetaNetX MNXR100331
   Note: Included by getModelFromHomology

41. isocitrate lyase, EC 4.1.3.1, 4.1.3.30
   0.0209274 prot_M7WLD5 + isocitrate => glyoxylate + succinate  (cytoplasm)
   Genes: RHTO_05768
   Rhea 13245; KEGG R00479; MetaNetX MNXR100789;MNXR115982
   Note: Included by getModelFromHomology

42. cis-aconitate(3-) to isocitrate (reversible), EC 4.2.1.3
   2.82467 prot_M7X6X3 + isocitrate => cis-aconitate + H2O  (cytoplasm)
   Genes: RHTO_00539
   Rhea 22144; KEGG R01900; MetaNetX MNXR95387;MNXR115664
   Note: Included by getModelFromHomology

43. cis-aconitate(3-) to isocitrate, EC 4.2.1.3
   0.174796 prot_M7WQ73 + cis-aconitate + H2O => isocitrate  (cytoplasm)
   Genes: RHTO_08030
   Rhea 22144; KEGG R01900; MetaNetX MNXR95387;MNXR115664
   Note: Included by getModelFromHomology

44. cis-aconitate(3-) to isocitrate (reversible), EC 4.2.1.3
   3.8044 prot_M7WQ73 + isocitrate => cis-aconitate + H2O  (cytoplasm)
   Genes: RHTO_08030
   Rhea 22144; KEGG R01900; MetaNetX MNXR95387;MNXR115664
   Note: Included by getModelFromHomology

45. glycine cleavage system, EC 1.4.4.2, 1.8.1.4, 2.1.2.10
   0.0162134 prot_M7WR40 [cytoplasm] + 0.0361142 prot_M7X0P4 [cytoplasm] + 0.00540941 prot_M7X413 [cytoplasm] + 0.0141185 prot_M7XCY6 [cytoplasm] + L-glycine [mitochondrion] + NAD [mitochondrion] + THF [mitochondrion] => 5,10-methylenetetrahydrofolate [mitochondrion] + ammonium [mitochondrion] + CO2 [mitochondrion] + NADH [mitochondrion]
   Genes: RHTO_02808 and RHTO_01709 and RHTO_07893 and RHTO_06925
   Rhea 27758; MetaNetX MNXR100330
   Note: Included by getModelFromHomology

46. glycine hydroxymethyltransferase (reversible), EC 2.1.2.1
   0.0224557 prot_M7X852 [cytoplasm] + 5,10-methylenetetrahydrofolate [mitochondrion] + H2O [mitochondrion] + L-glycine [mitochondrion] => L-serine [mitochondrion] + THF [mitochondrion]
   Genes: RHTO_04131
   Rhea 15481; MetaNetX MNXR100142;MNXR124474
   Note: Included by getModelFromHomology

47. glycine hydroxymethyltransferase, EC 2.1.2.1
   0.0224557 prot_M7X852 [cytoplasm] + L-serine [mitochondrion] + THF [mitochondrion] => 5,10-methylenetetrahydrofolate [mitochondrion] + H2O [mitochondrion] + L-glycine [mitochondrion]
   Genes: RHTO_04131
   Rhea 15481; MetaNetX MNXR100142;MNXR124474
   Note: Included by getModelFromHomology

48. glycine-cleavage complex (lipoamide), EC 1.4.4.2, 1.8.1.4, 2.1.2.10
   0.0224589 prot_M7WR40 [cytoplasm] + 0.0500257 prot_M7X0P4 [cytoplasm] + 0.00749315 prot_M7X413 [cytoplasm] + 0.019557 prot_M7XCY6 [cytoplasm] + H+ [mitochondrion] + L-glycine [mitochondrion] + lipoamide [mitochondrion] => CO2 [mitochondrion] + S(8)-aminomethyldihydrolipoamide [mitochondrion]
   Genes: RHTO_02808 and RHTO_01709 and RHTO_07893 and RHTO_06925
   MetaNetX MNXR100065
   Note: Included by getModelFromHomology

49. glycine-cleavage system (lipoamide), EC 1.4.4.2, 1.8.1.4, 2.1.2.10
   0.0162134 prot_M7WR40 [cytoplasm] + 0.0361142 prot_M7X0P4 [cytoplasm] + 0.00540941 prot_M7X413 [cytoplasm] + 0.0141185 prot_M7XCY6 [cytoplasm] + S(8)-aminomethyldihydrolipoamide [mitochondrion] + THF [mitochondrion] => 5,10-methylenetetrahydrofolate [mitochondrion] + ammonium [mitochondrion] + dihydrolipoamide [mitochondrion]
   Genes: RHTO_02808 and RHTO_01709 and RHTO_07893 and RHTO_06925
   MetaNetX MNXR100064
   Note: Included by getModelFromHomology

50. glycine-cleavage complex (lipoamide), EC 1.2.4.2, 1.4.4.2, 1.8.1.4, 2.1.2.10, 2.3.1.61
   0.0157487 prot_M7WKF8 [cytoplasm] + 0.0331856 prot_M7WPA9 [cytoplasm] + 0.0162134 prot_M7WR40 [cytoplasm] + dihydrolipoamide [mitochondrion] + NAD [mitochondrion] => H+ [mitochondrion] + lipoamide [mitochondrion] + NADH [mitochondrion]
   Genes: RHTO_02312 and RHTO_07893 and RHTO_04225
   Rhea 33059; KEGG R01698; MetaNetX MNXR100066
   Note: Included by getModelFromHomology

51. oxoglutarate dehydrogenase (lipoamide), EC 1.2.4.2, 1.8.1.4, 2.3.1.61
   0.0218152 prot_M7WKF8 [cytoplasm] + 0.0224589 prot_M7WR40 [cytoplasm] + 0.0490502 prot_M7XGI7 [cytoplasm] + 2-oxoglutarate [mitochondrion] + H+ [mitochondrion] + lipoamide [mitochondrion] => CO2 [mitochondrion] + S(8)-succinyldihydrolipoamide [mitochondrion]
   Genes: RHTO_02312 and RHTO_07893 and RHTO_07860
   MetaNetX MNXR95657
   Note: Included by getModelFromHomology

52. oxoglutarate dehydrogenase (dihydrolipoamide S-succinyltransferase), EC 1.2.4.2, 1.8.1.4, 2.3.1.61
   0.153208 prot_M7WKF8 [cytoplasm] + 0.157729 prot_M7WR40 [cytoplasm] + 0.344479 prot_M7XGI7 [cytoplasm] + CoA [mitochondrion] + S(8)-succinyldihydrolipoamide [mitochondrion] => dihydrolipoamide [mitochondrion] + succinyl-CoA [mitochondrion]
   Genes: RHTO_02312 and RHTO_07893 and RHTO_07860
   MetaNetX MNXR95656
   Note: Included by getModelFromHomology

53. glycine-cleavage complex (lipoamide), EC 1.2.4.2, 1.4.4.2, 1.8.1.4, 2.1.2.10, 2.3.1.61
   0.0157487 prot_M7WKF8 [cytoplasm] + 0.0162134 prot_M7WR40 [cytoplasm] + 0.03541 prot_M7XGI7 [cytoplasm] + dihydrolipoamide [mitochondrion] + NAD [mitochondrion] => H+ [mitochondrion] + lipoamide [mitochondrion] + NADH [mitochondrion]
   Genes: RHTO_02312 and RHTO_07893 and RHTO_07860
   Rhea 33059; KEGG R01698; MetaNetX MNXR100066
   Note: Included by getModelFromHomology

54. glycine-cleavage complex (lipoamide), EC 1.2.4.2, 1.4.4.2, 1.8.1.4, 2.1.2.10, 2.3.1.61
   0.0162134 prot_M7WR40 [cytoplasm] + 0.0361142 prot_M7X0P4 [cytoplasm] + 0.00540941 prot_M7X413 [cytoplasm] + 0.0141185 prot_M7XCY6 [cytoplasm] + dihydrolipoamide [mitochondrion] + NAD [mitochondrion] => H+ [mitochondrion] + lipoamide [mitochondrion] + NADH [mitochondrion]
   Genes: RHTO_02808 and RHTO_01709 and RHTO_07893 and RHTO_06925
   Rhea 33059; KEGG R01698; MetaNetX MNXR100066
   Note: Included by getModelFromHomology

55. glycine-cleavage complex (lipoamide), EC 1.2.4.2, 1.4.4.2, 1.8.1.4, 2.1.2.10, 2.3.1.61
   23.2419 prot_M7XGI7 [cytoplasm] + dihydrolipoamide [mitochondrion] + NAD [mitochondrion] => H+ [mitochondrion] + lipoamide [mitochondrion] + NADH [mitochondrion]
   Genes: RHTO_07860
   Rhea 33059; KEGG R01698; MetaNetX MNXR100066
   Note: Included by getModelFromHomology

56. glycine-cleavage complex (lipoylprotein), EC 1.4.4.2, 1.8.1.4, 2.1.2.10
   0.0162134 prot_M7WR40 [cytoplasm] + 0.0361142 prot_M7X0P4 [cytoplasm] + 0.00540941 prot_M7X413 [cytoplasm] + 0.0141185 prot_M7XCY6 [cytoplasm] + H+ [mitochondrion] + L-glycine [mitochondrion] + lipoylprotein [mitochondrion] => CO2 [mitochondrion] + S(8)-aminomethyldihydrolipoylprotein [mitochondrion]
   Genes: RHTO_02808 and RHTO_01709 and RHTO_07893 and RHTO_06925
   KEGG R03425; MetaNetX MNXR100067;MNXR136497
   Note: Included by getModelFromHomology

57. glycine-cleavage complex (lipoylprotein), EC 1.4.4.2, 1.8.1.4, 2.1.2.10
   0.0162134 prot_M7WR40 [cytoplasm] + 0.0361142 prot_M7X0P4 [cytoplasm] + 0.00540941 prot_M7X413 [cytoplasm] + 0.0141185 prot_M7XCY6 [cytoplasm] + S(8)-aminomethyldihydrolipoylprotein [mitochondrion] + THF [mitochondrion] => 5,10-methylenetetrahydrofolate [mitochondrion] + ammonium [mitochondrion] + dihydrolipoylprotein [mitochondrion]
   Genes: RHTO_02808 and RHTO_01709 and RHTO_07893 and RHTO_06925
   KEGG R04125; MetaNetX MNXR100068;MNXR139249;MNXR142211
   Note: Included by getModelFromHomology

58. glycine-cleavage complex (lipoylprotein), EC 1.4.4.2, 1.8.1.4, 2.1.2.10
   0.0162134 prot_M7WR40 [cytoplasm] + 0.0361142 prot_M7X0P4 [cytoplasm] + 0.00540941 prot_M7X413 [cytoplasm] + 0.0141185 prot_M7XCY6 [cytoplasm] + dihydrolipoylprotein [mitochondrion] + NAD [mitochondrion] => H+ [mitochondrion] + lipoylprotein [mitochondrion] + NADH [mitochondrion]
   Genes: RHTO_02808 and RHTO_01709 and RHTO_07893 and RHTO_06925
   KEGG R03815; MetaNetX MNXR100069
   Note: Included by getModelFromHomology

59. malate dehydrogenase, EC 1.1.1.37
   0.0086671 prot_M7XHF8 [cytoplasm] + (S)-malate [mitochondrion] + NAD [mitochondrion] => H+ [mitochondrion] + NADH [mitochondrion] + oxaloacetate [mitochondrion]
   Genes: RHTO_04363
   Rhea 21432; KEGG R00342; MetaNetX MNXR101439
   Note: Included by getModelFromHomology

60. malate dehydrogenase (reversible), EC 1.1.1.37
   8.13254e-05 prot_M7XHF8 [cytoplasm] + H+ [mitochondrion] + NADH [mitochondrion] + oxaloacetate [mitochondrion] => (S)-malate [mitochondrion] + NAD [mitochondrion]
   Genes: RHTO_04363
   Rhea 21432; KEGG R00342; MetaNetX MNXR101439
   Note: Included by getModelFromHomology

Genes: RHTO_06409, RHTO_02048, RHTO_05191, RHTO_01370, RHTO_02929, RHTO_00539, RHTO_08030, RHTO_06406, RHTO_07345, RHTO_06042, RHTO_00673, RHTO_02808, RHTO_01709, RHTO_07893, RHTO_06925, RHTO_04131, RHTO_02312, RHTO_04225, RHTO_07860, RHTO_03507, RHTO_05768, RHTO_04363, RHTO_03745, RHTO_01459, RHTO_07250, RHTO_01852, RHTO_01754, RHTO_03543, RHTO_06581, RHTO_05831